Nucleotide salvage pathway in Cutibacterium acnes TypeIA2 P acn31
Subsystem of AGORA2 Cutibacterium acnes TypeIA2 P acn31, a genome-scale metabolic model of Cutibacterium acnes TypeIA2 P acn31, version 2.01. It holds 4 reactions and 7 genes.

1. Adenine Phosphoribosyltransferase (ADPT), EC 2.4.2.7, 2.4.2.8
   Adenine + 5-Phospho-alpha-D-ribose 1-diphosphate => AMP + Diphosphate  (cytosol)
   Genes: TIA2EST36_RS05765 or WP_002517735.1
   Rhea 16612; KEGG R00190; MetaNetX MNXR95482

2. Guanine Phosphoribosyltransferase (GUAPRT), EC 2.4.2.22, 2.4.2.7, 2.4.2.8
   Guanine + 5-Phospho-alpha-D-ribose 1-diphosphate => GMP + Diphosphate  (cytosol)
   Genes: TIA2EST36_RS01340 or TIA2EST36_RS03155
   Rhea 25427; KEGG R01229; MetaNetX MNXR100409

3. Hypoxanthine Phosphoribosyltransferase (Hypoxanthine) (HXPRT), EC 2.4.2.8
   Hypoxanthine + 5-Phospho-alpha-D-ribose 1-diphosphate => IMP + Diphosphate  (cytosol)
   Genes: TIA2EST36_RS01340
   Rhea 17976; KEGG R01132; MetaNetX MNXR100752

4. uracil phosphoribosyltransferase (UPPRT), EC 2.4.2.9
   5-Phospho-alpha-D-ribose 1-diphosphate + uracil => Diphosphate + UMP  (cytosol)
   Genes: TIA2EST36_RS04925 and (TIA2EST36_RS10750 or WP_002514629.1 or TIA2EST36_RS04925)
   KEGG R00966; MetaNetX MNXR105142